One subsystem of M_xanthus_model_V4 (BondonMickael/M_xanthus-E_coli-Predation), a genome-scale metabolic model of an organism or community that the file does not name: 3 reactions and 3 genes.
The model file names no subsystems; reactions are grouped by the subsystem or pathway that their identifiers have in BiGG, VMH, KEGG or MetaCyc, so a group may be only a fragment of its pathway.

1. 1,4-dihydroxy-2-naphthoate octaprenyltransferase, EC 2.5.1.74
   1-4-Dihydroxy-2-naphthoate + Farnesylfarnesylgeraniol -> 2-Demethylmenaquinol 8 + CO2 + PPi  (cytosol)
   Genes: MXAN_3530

2. S-adenosylmethione:2-demthylmenaquinole methyltransferase (menaquinone 8), EC 2.1.1.163
   2-Demethylmenaquinol 8 + S-Adenosyl-L-methionine <-> S-Adenosyl-homocysteine + H+ + Menaquinol 8  (cytosol)
   Genes: MXAN_3525

3. GTP 7,8-8,9-dihydrolase, EC 3.5.4.16
   GTP + H2O -> 7,8-Dihydroneopterin 3'-triphosphate + Formate  (cytosol)
   Genes: MXAN_2955

Subsystem: superpathway of chorismate metabolism